AGORA2 Enterococcus faecalis D1: Glyoxylate and dicarboxylate metabolism
Organism: Enterococcus faecalis D1
3 reactions and 2 genes.

- 2-phosphonatoglycolate(3-) + H2O => glycolate + phosphate in the cytosol. Phosphoglycolate Phosphatase (EC 3.1.3.18), encoded by WU9_RS15890.
- 2-Hydroxy-3-oxopropanoate + H+ + NADH => D-glycerate + NAD+ in the cytosol. tartronate semialdehyde reductase irreversible, encoded by WU9_RS15720.
- 2-Hydroxy-3-oxopropanoate + H+ + NADPH <=> D-glycerate + NADP+ in the cytosol. tartronate semialdehyde reductase, NADP (EC 1.1.1.60), encoded by WU9_RS15720.